Path2Models BMID000000140359: Nicotinate and nicotinamide metabolism
Organism: Clostridium botulinum (strain Hall / ATCC 3502 / NCTC 13319 / Type A)
22 reactions and 23 genes.
The model assigns no subsystems; reactions are grouped by the KEGG pathway of their KEGG reaction, so a group may be only a fragment of its pathway. Arrows are two-way because the pipeline did not curate directions.

1. L-aspartate:oxygen oxidoreductase (MNXR55085_i), EC 1.4.3.16
   H(+) + hydrogen peroxide + Iminoaspartate ⇌ dioxygen + L-aspartate(1-)  (intracellular)
   Genes: CLC_1485 or MetaCyc_GIWX_1454_MONOMER

2. L-aspartate:NADP+ oxidoreductase (deaminating) (MNXR60407_i), EC 1.4.1.21
   H(+) + H(+) + Iminoaspartate + NADPH ⇌ L-aspartate(1-) + NADP(+)  (intracellular)
   Genes: CLC_1485

3. L-aspartate:NAD+ oxidoreductase (deaminating) (MNXR55081_i), EC 1.4.1.21
   H(+) + H(+) + NADH(2-) + Iminoaspartate ⇌ L-aspartate(1-) + NAD(+)  (intracellular)
   Genes: CLC_1485

4. Deamido-NAD+:L-glutamine amido-ligase (AMP-forming) (MNXR33034_i), EC 6.3.1.5, 6.3.5.1
   H2O + ATP + deamido-NAD(2-) + L-glutamine zwitterion ⇌ H(+) + diphosphate(3-) + AMP + NAD(+) + L-glutamate  (intracellular)
   Genes: CLC_0461 or MetaCyc_GIWX_436_MONOMER

5. NAD+ phosphohydrolase (MNXR3745_i), EC 3.6.1.22, 3.6.1.9, 6.5.1.2
   H2O + NAD(+) ⇌ 2 H(+) + AMP + beta-nicotinamide D-ribonucleotide  (intracellular)
   Genes: CLC_0057

6. ATP:nicotinamide-nucleotide adenylyltransferase (MNXR3827_i), EC 2.7.7.1, 2.7.7.18
   H(+) + ATP + beta-nicotinamide D-ribonucleotide ⇌ diphosphate(3-) + NAD(+)  (intracellular)
   Genes: CLC_2881

7. ATP:NAD+ 2'-phosphotransferase (MNXR3759_i), EC 2.7.1.23
   H(+) + NADP(+) + ADP ⇌ ATP + NAD(+)  (intracellular)
   Genes: CLC_1823 or MetaCyc_GIWX_1791_MONOMER

8. deamido-NAD+:ammonia ligase (AMP-forming) (MNXR3769_i), EC 6.3.1.5, 6.3.5.1
   H(+) + diphosphate(3-) + AMP + NAD(+) ⇌ NH4(+) + ATP + deamido-NAD(2-)  (intracellular)
   Genes: CLC_0461 or MetaCyc_GIWX_436_MONOMER

9. Deamino-NAD+ nucleotidohydrolase (MNXR1659_i), EC 3.6.1.22, 3.6.1.9
   H2O + deamido-NAD(2-) ⇌ 2 H(+) + AMP + nicotinate beta-D-ribonucleotide  (intracellular)
   Genes: CLC_0057

10. Nicotinate-nucleotide:pyrophosphate phosphoribosyltransferase (carboxylating) (MNXR55770_i), EC 2.4.2.19
   2 H(+) + 5-phosphoribosyl diphosphate + quinolinate(2-) ⇌ diphosphate(3-) + CO(2) + nicotinate beta-D-ribonucleotide  (intracellular)
   Genes: CLC_1484 or MetaCyc_GIWX_1453_MONOMER

11. Nicotinate D-ribonucleotide phosphohydrolase (MNXR3870_i), EC 3.1.3.5
   nicotinate beta-D-ribonucleotide + H2O ⇌ beta-D-ribosylnicotinate + phosphate  (intracellular)
   Genes: CLC_0289

12. Nicotinate D-ribonucleoside:orthophosphate ribosyltransferase (MNXR3856_i), EC 2.4.2.1
   H(+) + nicotinate + alpha-D-ribose 1-phosphate(2-) ⇌ beta-D-ribosylnicotinate + phosphate  (intracellular)
   Genes: CLC_1807

13. ATP:nicotinamide-nucleotide adenylyltransferase (MNXR3836_i), EC 2.7.7.1, 2.7.7.18
   H(+) + nicotinate beta-D-ribonucleotide + ATP ⇌ diphosphate(3-) + deamido-NAD(2-)  (intracellular)
   Genes: CLC_2881 or MetaCyc_GIWX_2844_MONOMER

14. Nicotinate D-ribonucleotide:diphosphate phosphoribosyltransferase (MNXR55749_i), EC 2.4.2.11
   H(+) + nicotinate + 5-phosphoribosyl diphosphate ⇌ diphosphate(3-) + nicotinate beta-D-ribonucleotide  (intracellular)
   Genes: CLC_1447 or MetaCyc_GIWX_1416_MONOMER

15. Nicotinamide-D-ribonucleotide amidohydrolase (MNXR3828_i), EC 3.5.1.42
   H2O + beta-nicotinamide D-ribonucleotide ⇌ NH4(+) + nicotinate beta-D-ribonucleotide  (intracellular)
   Genes: MetaCyc_GIWX_243_MONOMER

16. Nicotinamide amidohydrolase (MNXR3835_i), EC 3.5.1.19
   H2O + nicotinamide ⇌ NH4(+) + nicotinate  (intracellular)
   Genes: CLC_1183 or MetaCyc_GIWX_407_MONOMER or MetaCyc_GIWX_1333_MONOMER or MetaCyc_GIWX_2118_MONOMER or MetaCyc_GIWX_1153_MONOMER

17. NADPH:NAD+ oxidoreductase (MNXR3771_i), EC 1.6.1.1, 1.6.1.2
   NADPH + NAD(+) ⇌ NADH(2-) + NADP(+)  (intracellular)
   Genes: CLC_1823

18. NAD nucleosidase, mitochondrial (MNXR3760_i), EC 3.2.2.5, 3.2.2.6, 3.5.1.-
   H2O + NAD(+) ⇌ H(+) + nicotinamide + ADP-D-ribose  (intracellular)

19. N-Ribosylnicotinamide:orthophosphate ribosyltransferase (MNXR4360_i), EC 2.4.2.1
   H(+) + nicotinamide + alpha-D-ribose 1-phosphate(2-) ⇌ beta-nicotinamide D-riboside + phosphate  (intracellular)
   Genes: CLC_1807

20. Nicotinamide ribonucleotide phosphohydrolase (MNXR15016_i), EC 3.1.3.5
   H2O + beta-nicotinamide D-ribonucleotide ⇌ beta-nicotinamide D-riboside + phosphate  (intracellular)
   Genes: CLC_0289

21. Nicotinamide D-ribonucleotide phosphoribohydrolase (MNXR55768_i), EC 3.2.2.14
   H2O + beta-nicotinamide D-ribonucleotide ⇌ H(+) + nicotinamide + D-ribose 5-phosphate  (intracellular)

22. glycerone phosphate:iminosuccinate alkyltransferase (cyclizing) (MNXR55871_i), EC 2.5.1.72
   Iminoaspartate + glycerone phosphate ⇌ 2 H2O + quinolinate(2-) + phosphate  (intracellular)
   Genes: CLC_1486 or MetaCyc_GIWX_1455_MONOMER

Genes: CLC_0057, CLC_1485, MetaCyc_GIWX_1454_MONOMER, CLC_1486, MetaCyc_GIWX_1455_MONOMER, CLC_1484, MetaCyc_GIWX_1453_MONOMER, CLC_0289, CLC_1807, CLC_2881, MetaCyc_GIWX_2844_MONOMER, CLC_0461, MetaCyc_GIWX_436_MONOMER, CLC_1447, MetaCyc_GIWX_1416_MONOMER, CLC_1183, MetaCyc_GIWX_407_MONOMER, MetaCyc_GIWX_1333_MONOMER, MetaCyc_GIWX_2118_MONOMER, MetaCyc_GIWX_1153_MONOMER, CLC_1823, MetaCyc_GIWX_1791_MONOMER, MetaCyc_GIWX_243_MONOMER